agita_genomic (mishakula-group/Dechloromonas_agitata_GSM): Exchange and demand reactions (part 5 of 6)
Organism: an organism or community that the file does not name
4842 reactions.

Boundary reactions, fraction_reaction, leaves the system: album_rxn00213_album_c upper bound; album_rxn01629_album_c lower bound; album_rxn01629_album_c upper bound; album_rxn00777_album_c lower bound; album_rxn00777_album_c upper bound; album_rxn05164_album_c upper bound; album_rxn13784_album_c upper bound; album_rxn01740_album_c lower bound; album_rxn01740_album_c upper bound; album_rxn05533_album_c upper bound; album_rxn00190_album_c upper bound; album_rxn05327_album_c upper bound; album_rxn04841_album_c lower bound; album_rxn04841_album_c upper bound; album_rxn08801_album_c lower bound; album_rxn08801_album_c upper bound; album_rxn00503_album_c lower bound; album_rxn00503_album_c upper bound; album_rxn00927_album_c lower bound; album_rxn00927_album_c upper bound; album_rxn04043_album_c lower bound; album_rxn04043_album_c upper bound; album_rxn00139_album_c upper bound; album_rxn07261_album_c lower bound; album_rxn07261_album_c upper bound; album_rxn00920_album_c lower bound; album_rxn00920_album_c upper bound; album_rxn00790_album_c upper bound; album_rxn03910_album_c lower bound; album_rxn03910_album_c upper bound; album_rxn00237_album_c lower bound; album_rxn00237_album_c upper bound; album_rxn01489_album_c upper bound; album_rxn07100_album_c lower bound; album_rxn07100_album_c upper bound; album_rxn03540_album_c upper bound; album_rxn08086_album_c upper bound; album_rxn08311_album_c lower bound; album_rxn08311_album_c upper bound; album_rxn03175_album_c lower bound; album_rxn03175_album_c upper bound; album_rxn10264_album_c lower bound; album_rxn10264_album_c upper bound; album_rxn03421_album_c lower bound; album_rxn03421_album_c upper bound; album_rxn10227_album_c upper bound; album_rxn01146_album_c lower bound; album_rxn01146_album_c upper bound; album_rxn05336_album_c lower bound; album_rxn05336_album_c upper bound; album_rxn09210_album_c upper bound; album_rxn04712_album_c upper bound; album_rxn00162_album_c upper bound; album_rxn00285_album_c lower bound; album_rxn00285_album_c upper bound; album_rxn05371_album_c upper bound; album_rxn00182_album_c lower bound; album_rxn00182_album_c upper bound; album_rxn05552_album_c upper bound; album_rxn02181_album_c lower bound; album_rxn02181_album_c upper bound; album_rxn01119_album_c lower bound; album_rxn01119_album_c upper bound; album_rxn00532_album_c lower bound; album_rxn00532_album_c upper bound; album_rxn05172_album_c upper bound; album_rxn00132_album_c upper bound; album_rxn11724_album_c lower bound; album_rxn11724_album_c upper bound; album_rxn04052_album_c lower bound; album_rxn04052_album_c upper bound; album_rxn02819_album_c lower bound; album_rxn02819_album_c upper bound; album_rxn01479_album_c lower bound; album_rxn01479_album_c upper bound; album_rxn08615_album_c lower bound; album_rxn08615_album_c upper bound; album_rxn12850_album_c upper bound; album_rxn08815_album_c lower bound; album_rxn08815_album_c upper bound; album_rxn00126_album_c upper bound; album_rxn08712_album_c lower bound; album_rxn08712_album_c upper bound; album_rxn01015_album_c lower bound; album_rxn01015_album_c upper bound; album_rxn12844_album_c lower bound; album_rxn12844_album_c upper bound; album_rxn10216_album_c upper bound; album_rxn08798_album_c upper bound; album_rxn00058_album_c upper bound; album_rxn05034_album_c lower bound; album_rxn05034_album_c upper bound; album_rxn08306_album_c lower bound; album_rxn08306_album_c upper bound; album_rxn08821_album_c lower bound; album_rxn08821_album_c upper bound; album_rxn00206_album_c upper bound; album_rxn01871_album_c lower bound; album_rxn01871_album_c upper bound; album_rxn05340_album_c lower bound; album_rxn05340_album_c upper bound; album_rxn00405_album_c upper bound; album_rxn04704_album_c lower bound; album_rxn04704_album_c upper bound; album_rxn01169_album_c upper bound; album_rxn14301_album_c lower bound; album_rxn14301_album_c upper bound; album_rxn00299_album_c upper bound; album_rxn08546_album_c upper bound; album_rxn05389_album_c lower bound; album_rxn05389_album_c upper bound; album_rxn07230_album_c lower bound; album_rxn07230_album_c upper bound; album_rxn04737_album_c lower bound; album_rxn04737_album_c upper bound; album_rxn05735_album_c upper bound; album_rxn03921_album_c lower bound; album_rxn03921_album_c upper bound; album_rxn02484_album_c lower bound; album_rxn02484_album_c upper bound; album_rxn02916_album_c upper bound; album_rxn03618_album_c lower bound; album_rxn03618_album_c upper bound; album_rxn12639_album_c lower bound; album_rxn12639_album_c upper bound; album_rxn03159_album_c lower bound; album_rxn03159_album_c upper bound; album_rxn01000_album_c upper bound; album_rxn00363_album_c upper bound; album_rxn01462_album_c lower bound; album_rxn01462_album_c upper bound; album_rxn08128_album_c lower bound; album_rxn08128_album_c upper bound; album_rxn01281_album_c lower bound; album_rxn01281_album_c upper bound; album_rxn01670_album_c upper bound; album_rxn12643_album_c upper bound; album_rxn03484_album_c lower bound; album_rxn03484_album_c upper bound; album_rxn02334_album_c lower bound; album_rxn02334_album_c upper bound; album_rxn00321_album_c lower bound; album_rxn00321_album_c upper bound; album_rxn00786_album_c lower bound; album_rxn00786_album_c upper bound; album_rxn14054_album_c lower bound; album_rxn14054_album_c upper bound; album_rxn03012_album_c upper bound; album_rxn10195_album_c lower bound; album_rxn10195_album_c upper bound.
Boundary reactions, fraction_reaction, leaves the system: album_rxn03908_album_c upper bound; album_rxn09197_album_c lower bound; album_rxn09197_album_c upper bound; album_rxn01100_album_c upper bound; album_rxn00838_album_c upper bound; album_rxn08707_album_c lower bound; album_rxn08707_album_c upper bound; album_rxn00102_album_c lower bound; album_rxn00102_album_c upper bound; album_rxn02283_album_c lower bound; album_rxn02283_album_c upper bound; album_rxn03287_album_c lower bound; album_rxn03287_album_c upper bound; album_rxn05396_album_c upper bound; album_rxn00831_album_c upper bound; album_rxn12634_album_c lower bound; album_rxn12634_album_c upper bound; album_rxn00883_album_c upper bound; album_rxn01255_album_c upper bound; album_rxn05872_album_c lower bound; album_rxn05872_album_c upper bound; album_rxn04727_album_c lower bound; album_rxn04727_album_c upper bound; album_rxn00776_album_c upper bound; album_rxn05251_album_c upper bound; album_rxn14089_album_c lower bound; album_rxn14089_album_c upper bound; album_rxn00214_album_c lower bound; album_rxn00214_album_c upper bound; album_rxn01211_album_c lower bound; album_rxn01211_album_c upper bound; album_rxn00527_album_c lower bound; album_rxn00527_album_c upper bound; album_rxn00095_album_c upper bound; album_rxn12224_album_c upper bound; album_rxn05322_album_c upper bound; album_rxn12848_album_c upper bound; album_rxn03537_album_c lower bound; album_rxn03537_album_c upper bound; album_rxn08804_album_c lower bound; album_rxn08804_album_c upper bound; album_rxn00966_album_c upper bound; album_rxn13782_album_c upper bound; album_rxn04270_album_c lower bound; album_rxn04270_album_c upper bound; album_rxn01654_album_c upper bound; album_rxn05430_album_c lower bound; album_rxn05430_album_c upper bound; album_rxn06099_album_c lower bound; album_rxn06099_album_c upper bound; album_rxn11838_album_c lower bound; album_rxn11838_album_c upper bound; album_rxn01917_album_c upper bound; album_rxn10236_album_c lower bound; album_rxn10236_album_c upper bound; album_rxn08527_album_c lower bound; album_rxn08527_album_c upper bound; album_rxn02011_album_c upper bound; album_rxn08528_album_c lower bound; album_rxn08528_album_c upper bound; album_rxn01145_album_c upper bound; album_rxn02548_album_c lower bound; album_rxn02548_album_c upper bound; album_rxn09205_album_c upper bound; album_rxn05364_album_c lower bound; album_rxn05364_album_c upper bound; album_rxn09201_album_c lower bound; album_rxn09201_album_c upper bound; album_rxn03035_album_c lower bound; album_rxn03035_album_c upper bound; album_rxn02115_album_c lower bound; album_rxn02115_album_c upper bound; album_rxn10122_album_c upper bound; album_rxn05547_album_c upper bound; album_rxn11721_album_c lower bound; album_rxn11721_album_c upper bound; album_rxn08352_album_c upper bound; album_rxn09106_album_c upper bound; album_rxn00187_album_c upper bound; album_rxn00376_album_c lower bound; album_rxn00376_album_c upper bound; album_rxn02431_album_c upper bound; album_rxn08850_album_c lower bound; album_rxn08850_album_c upper bound; album_rxn05734_album_c lower bound; album_rxn05734_album_c upper bound; album_rxn00772_album_c upper bound; album_rxn09103_album_c upper bound; album_rxn02229_album_c lower bound; album_rxn02229_album_c upper bound; album_rxn00721_album_c upper bound; album_rxn08812_album_c lower bound; album_rxn08812_album_c upper bound; album_rxn00006_album_c upper bound; album_rxn02503_album_c upper bound; album_rxn05338_album_c lower bound; album_rxn05338_album_c upper bound; album_rxn03135_album_c upper bound; album_rxn08085_album_c upper bound; album_rxn01345_album_c upper bound; album_rxn05429_album_c upper bound; album_rxn10265_album_c upper bound; album_rxn08310_album_c lower bound; album_rxn08310_album_c upper bound; album_rxn00915_album_c upper bound; album_rxn02853_album_c upper bound; album_rxn10224_album_c lower bound; album_rxn10224_album_c upper bound; album_rxn05337_album_c lower bound; album_rxn05337_album_c upper bound; album_rxn01477_album_c upper bound; album_rxn01653_album_c upper bound; album_rxn00474_album_c upper bound; album_rxn03147_album_c upper bound; album_rxn03843_album_c upper bound; album_rxn05376_album_c lower bound; album_rxn05376_album_c upper bound; album_rxn08557_album_c upper bound; album_rxn11809_album_c lower bound; album_rxn11809_album_c upper bound; album_rxn01116_album_c lower bound; album_rxn01116_album_c upper bound; album_rxn02182_album_c lower bound; album_rxn02182_album_c upper bound; album_rxn02811_album_c lower bound; album_rxn02811_album_c upper bound; album_rxn03062_album_c lower bound; album_rxn03062_album_c upper bound; album_rxn10258_album_c upper bound; album_rxn08847_album_c upper bound; album_rxn00868_album_c upper bound; album_rxn01544_album_c upper bound; album_rxn00863_album_c upper bound; album_rxn09113_album_c lower bound; album_rxn09113_album_c upper bound; album_rxn11719_album_c lower bound; album_rxn11719_album_c upper bound; album_rxn00711_album_c upper bound; album_rxn01270_album_c lower bound; album_rxn01270_album_c upper bound; album_rxn08299_album_c upper bound; album_rxn08711_album_c lower bound; album_rxn08711_album_c upper bound; album_rxn05515_album_c upper bound; album_rxn00986_album_c upper bound; album_rxn10215_album_c upper bound; album_rxn14090_album_c lower bound; album_rxn14090_album_c upper bound; album_rxn02402_album_c upper bound; album_rxn00682_album_c lower bound.
Boundary reactions, fraction_reaction, leaves the system: album_rxn00682_album_c upper bound; album_rxn05452_album_c lower bound; album_rxn05452_album_c upper bound; album_rxn01607_album_c upper bound; album_rxn05465_album_c lower bound; album_rxn05465_album_c upper bound; album_rxn12845_album_c lower bound; album_rxn12845_album_c upper bound; album_rxn08820_album_c lower bound; album_rxn08820_album_c upper bound; album_rxn05380_album_c lower bound; album_rxn05380_album_c upper bound; album_rxn05347_album_c upper bound; album_rxn06077_album_c lower bound; album_rxn06077_album_c upper bound; album_rxn04413_album_c lower bound; album_rxn04413_album_c upper bound; album_rxn00404_album_c lower bound; album_rxn00404_album_c upper bound; album_rxn00145_album_c lower bound; album_rxn00145_album_c upper bound; album_rxn08126_album_c lower bound; album_rxn08126_album_c upper bound; album_rxn03407_album_c upper bound; album_rxn08547_album_c upper bound; album_rxn05143_album_c lower bound; album_rxn05143_album_c upper bound; album_rxn05388_album_c upper bound; album_rxn01870_album_c lower bound; album_rxn01870_album_c upper bound; album_rxn01303_album_c upper bound; album_rxn00113_album_c upper bound; album_rxn04736_album_c lower bound; album_rxn04736_album_c upper bound; album_rxn07579_album_c lower bound; album_rxn07579_album_c upper bound; album_rxn00297_album_c lower bound; album_rxn00297_album_c upper bound; album_rxn02131_album_c lower bound; album_rxn02131_album_c upper bound; album_rxn00137_album_c upper bound; album_rxn00745_album_c lower bound; album_rxn00745_album_c upper bound; album_rxn06023_album_c lower bound; album_rxn06023_album_c upper bound; album_rxn00611_album_c lower bound; album_rxn00611_album_c upper bound; album_rxn01678_album_c upper bound; album_rxn02286_album_c upper bound; album_rxn05919_album_c lower bound; album_rxn05919_album_c upper bound; album_rxn00832_album_c lower bound; album_rxn00832_album_c upper bound; album_rxn05871_album_c lower bound; album_rxn05871_album_c upper bound; album_rxn01106_album_c lower bound; album_rxn01106_album_c upper bound; album_rxn12640_album_c lower bound; album_rxn12640_album_c upper bound; album_rxn00690_album_c upper bound; album_rxn08438_album_c lower bound; album_rxn08438_album_c upper bound; album_rxn00931_album_c lower bound; album_rxn00931_album_c upper bound; album_rxn02418_album_c lower bound; album_rxn02418_album_c upper bound; album_rxn08756_album_c upper bound; album_rxn08470_album_c upper bound; album_rxn09450_album_c upper bound; album_rxn00938_album_c upper bound; album_rxn04938_album_c lower bound; album_rxn04938_album_c upper bound; album_rxn00412_album_c upper bound; album_rxn02339_album_c lower bound; album_rxn02339_album_c upper bound; album_rxn00650_album_c lower bound; album_rxn00650_album_c upper bound; album_rxn03167_album_c upper bound; album_rxn02737_album_c lower bound; album_rxn02737_album_c upper bound; album_rxn01103_album_c upper bound; album_rxn00515_album_c upper bound; album_rxn08846_album_c lower bound; album_rxn08846_album_c upper bound; album_rxn05397_album_c lower bound; album_rxn05397_album_c upper bound; album_rxn05012_album_c upper bound; album_rxn03437_album_c upper bound; album_rxn01353_album_c upper bound; album_rxn10235_album_c lower bound; album_rxn10235_album_c upper bound; album_rxn12633_album_c lower bound; album_rxn12633_album_c upper bound; album_rxn00882_album_c upper bound; album_rxn03244_album_c lower bound; album_rxn03244_album_c upper bound; album_rxn04139_album_c upper bound; album_rxn00616_album_c lower bound; album_rxn00616_album_c upper bound; album_rxn01639_album_c upper bound; album_rxn05409_album_c upper bound; album_rxn06723_album_c upper bound; album_rxn00313_album_c upper bound; album_rxn06570_album_c lower bound; album_rxn06570_album_c upper bound; album_rxn00735_album_c lower bound; album_rxn00735_album_c upper bound; album_rxn04278_album_c lower bound; album_rxn04278_album_c upper bound; album_rxn00775_album_c upper bound; album_rxn02680_album_c lower bound; album_rxn02680_album_c upper bound; album_rxn05405_album_c lower bound; album_rxn05405_album_c upper bound; album_rxn10571_album_c upper bound; album_rxn05363_album_c upper bound; album_rxn00547_album_c lower bound; album_rxn00547_album_c upper bound; album_rxn00505_album_c upper bound; album_rxn04750_album_c lower bound; album_rxn04750_album_c upper bound; album_rxn05325_album_c upper bound; album_rxn11040_album_c lower bound; album_rxn11040_album_c upper bound; album_rxn03842_album_c lower bound; album_rxn03842_album_c upper bound; album_rxn03366_album_c lower bound; album_rxn03366_album_c upper bound; album_rxn02421_album_c lower bound; album_rxn02421_album_c upper bound; album_rxn10042_album_c upper bound; album_rxn08803_album_c lower bound; album_rxn08803_album_c upper bound; album_rxn02312_album_c lower bound; album_rxn02312_album_c upper bound; album_rxn02895_album_c upper bound; album_rxn07295_album_c upper bound; album_rxn01066_album_c lower bound; album_rxn01066_album_c upper bound; album_rxn02934_album_c lower bound; album_rxn02934_album_c upper bound; album_rxn08089_album_c upper bound; album_rxn07688_album_c lower bound; album_rxn07688_album_c upper bound; album_rxn00189_album_c upper bound; album_rxn10269_album_c upper bound; album_rxn02508_album_c lower bound; album_rxn02508_album_c upper bound; album_rxn05442_album_c upper bound; album_rxn00543_album_c lower bound.
Boundary reactions, fraction_reaction, leaves the system: album_rxn00543_album_c upper bound; album_rxn00428_album_c lower bound; album_rxn00428_album_c upper bound; album_rxn00420_album_c upper bound; album_rxn10253_album_c upper bound; album_rxn10207_album_c upper bound; album_rxn10221_album_c lower bound; album_rxn10221_album_c upper bound; album_rxn02792_album_c upper bound; album_rxn05451_album_c lower bound; album_rxn05451_album_c upper bound; album_rxn10476_album_c upper bound; album_rxn10266_album_c upper bound; album_rxn02804_album_c lower bound; album_rxn02804_album_c upper bound; album_rxn05005_album_c lower bound; album_rxn05005_album_c upper bound; album_rxn00548_album_c upper bound; album_rxn02795_album_c lower bound; album_rxn02795_album_c upper bound; album_rxn10203_album_c upper bound; album_rxn00048_album_c upper bound; album_rxn07876_album_c lower bound; album_rxn07876_album_c upper bound; album_rxn12191_album_c lower bound; album_rxn12191_album_c upper bound; album_rxn05231_album_c upper bound; album_rxn09200_album_c lower bound; album_rxn09200_album_c upper bound; album_rxn00283_album_c lower bound; album_rxn00283_album_c upper bound; album_rxn11722_album_c lower bound; album_rxn11722_album_c upper bound; album_rxn00726_album_c upper bound; album_rxn00379_album_c upper bound; album_rxn01025_album_c upper bound; album_rxn08851_album_c lower bound; album_rxn08851_album_c upper bound; album_rxn02155_album_c upper bound; album_rxn02187_album_c lower bound; album_rxn02187_album_c upper bound; album_rxn09102_album_c upper bound; album_rxn02228_album_c lower bound; album_rxn02228_album_c upper bound; album_rxn01754_album_c upper bound; album_rxn08552_album_c upper bound; album_rxn02475_album_c upper bound; album_rxn05339_album_c lower bound; album_rxn05339_album_c upper bound; album_rxn05460_album_c upper bound; album_rxn03108_album_c upper bound; album_rxn10313_album_c lower bound; album_rxn10313_album_c upper bound; album_rxn07449_album_c lower bound; album_rxn07449_album_c upper bound; album_rxn00675_album_c upper bound; album_rxn01018_album_c upper bound; album_rxn04132_album_c upper bound; album_rxn08813_album_c lower bound; album_rxn08813_album_c upper bound; album_rxn10219_album_c upper bound; album_rxn11801_album_c lower bound; album_rxn11801_album_c upper bound; album_rxn08793_album_c upper bound; album_rxn00947_album_c upper bound; album_rxn10210_album_c upper bound; album_rxn00278_album_c lower bound; album_rxn00278_album_c upper bound; album_rxn01476_album_c upper bound; album_rxn00205_album_c upper bound; album_rxn02576_album_c upper bound; album_rxn03146_album_c lower bound; album_rxn03146_album_c upper bound; album_rxn11650_album_c lower bound; album_rxn11650_album_c upper bound; album_rxn03893_album_c upper bound; album_rxn02789_album_c lower bound; album_rxn02789_album_c upper bound; album_rxn00988_album_c upper bound; album_rxn01600_album_c lower bound; album_rxn01600_album_c upper bound; album_rxn05455_album_c lower bound; album_rxn05455_album_c upper bound; album_rxn00410_album_c lower bound; album_rxn00410_album_c upper bound; album_rxn03063_album_c lower bound; album_rxn03063_album_c upper bound; album_rxn01333_album_c lower bound; album_rxn01333_album_c upper bound; album_rxn10257_album_c upper bound; album_rxn12510_album_c upper bound; album_rxn00151_album_c upper bound; album_rxn03933_album_c lower bound; album_rxn03933_album_c upper bound; album_rxn07684_album_c lower bound; album_rxn07684_album_c upper bound; album_rxn05342_album_c lower bound; album_rxn05342_album_c upper bound; album_rxn00407_album_c upper bound; album_rxn05737_album_c upper bound; album_rxn00414_album_c upper bound; album_rxn09110_album_c lower bound; album_rxn09110_album_c upper bound; album_rxn03970_album_c lower bound; album_rxn03970_album_c upper bound; album_rxn05594_album_c upper bound; album_rxn05349_album_c lower bound; album_rxn05349_album_c upper bound; album_rxn00303_album_c upper bound; album_rxn05512_album_c upper bound; album_rxn00799_album_c lower bound; album_rxn00799_album_c upper bound; album_rxn01977_album_c lower bound; album_rxn01977_album_c upper bound; album_rxn01073_album_c upper bound; album_rxn02405_album_c upper bound; album_rxn00011_album_c upper bound; album_rxn01986_album_c lower bound; album_rxn01986_album_c upper bound; album_rxn02200_album_c lower bound; album_rxn02200_album_c upper bound; album_rxn01069_album_c upper bound; album_rxn05528_album_c upper bound; album_rxn00791_album_c upper bound; album_rxn03150_album_c upper bound; album_rxn00065_album_c upper bound; album_rxn01672_album_c upper bound; album_rxn05312_album_c upper bound; album_rxn08975_album_c upper bound; album_rxn00105_album_c upper bound; album_rxn03243_album_c lower bound; album_rxn03243_album_c upper bound; album_rxn03446_album_c upper bound; album_rxn01302_album_c lower bound; album_rxn01302_album_c upper bound; album_rxn00230_album_c lower bound; album_rxn00230_album_c upper bound; album_rxn00101_album_c upper bound; album_rxn00223_album_c lower bound; album_rxn00223_album_c upper bound; album_rxn05029_album_c upper bound; album_rxn10119_album_c upper bound; album_rxn05393_album_c lower bound; album_rxn05393_album_c upper bound; album_rxn00328_album_c lower bound; album_rxn00328_album_c upper bound; album_rxn02285_album_c lower bound; album_rxn02285_album_c upper bound; album_rxn02303_album_c lower bound; album_rxn02303_album_c upper bound.
Boundary reactions, fraction_reaction, leaves the system: album_rxn05315_album_c lower bound; album_rxn05315_album_c upper bound; album_rxn00227_album_c upper bound; album_rxn08848_album_c lower bound; album_rxn08848_album_c upper bound; album_rxn07883_album_c lower bound; album_rxn07883_album_c upper bound; album_rxn10194_album_c lower bound; album_rxn10194_album_c upper bound; album_rxn08840_album_c upper bound; album_rxn06577_album_c lower bound; album_rxn06577_album_c upper bound; album_rxn03907_album_c lower bound; album_rxn03907_album_c upper bound; album_rxn01987_album_c upper bound; album_rxn03538_album_c lower bound; album_rxn03538_album_c upper bound; album_rxn09310_album_c upper bound; album_rxn02834_album_c upper bound; album_rxn01213_album_c upper bound; album_rxn06647_album_c lower bound; album_rxn06647_album_c upper bound; album_rxn03860_album_c lower bound; album_rxn03860_album_c upper bound; album_rxn05092_album_c upper bound; album_rxn00459_album_c lower bound; album_rxn00459_album_c upper bound; album_rxn12851_album_c upper bound; album_rxn00770_album_c upper bound; album_rxn05153_album_c upper bound; album_rxn08806_album_c lower bound; album_rxn08806_album_c upper bound; album_rxn05436_album_c upper bound; album_rxn05195_album_c upper bound; album_rxn05209_album_c lower bound; album_rxn05209_album_c upper bound; album_rxn06377_album_c upper bound; album_rxn02359_album_c lower bound; album_rxn02359_album_c upper bound; album_rxn10234_album_c lower bound; album_rxn10234_album_c upper bound; album_rxn00175_album_c upper bound; album_rxn10121_album_c upper bound; album_rxn06197_album_c upper bound; album_rxn01208_album_c upper bound; album_rxn10310_album_c lower bound; album_rxn10310_album_c upper bound; album_rxn10474_album_c lower bound; album_rxn10474_album_c upper bound; album_rxn00260_album_c lower bound; album_rxn00260_album_c upper bound; album_rxn10120_album_c upper bound; album_rxn07454_album_c lower bound; album_rxn07454_album_c upper bound; album_rxn00461_album_c lower bound; album_rxn00461_album_c upper bound; album_rxn06037_album_c lower bound; album_rxn06037_album_c upper bound; album_rxn00181_album_c upper bound; album_rxn00669_album_c upper bound; album_rxn05247_album_c upper bound; album_rxn02460_album_c upper bound; album_rxn03136_album_c lower bound; album_rxn03136_album_c upper bound; album_rxn10229_album_c upper bound; album_rxn05287_album_c upper bound; album_rxn01387_album_c lower bound; album_rxn01387_album_c upper bound; album_rxn11727_album_c lower bound; album_rxn11727_album_c upper bound; album_rxn09101_album_c upper bound; album_rxn02693_album_c lower bound; album_rxn02693_album_c upper bound; album_rxn02937_album_c upper bound; album_rxn08088_album_c upper bound; album_rxn08810_album_c lower bound; album_rxn08810_album_c upper bound; album_rxn00350_album_c lower bound; album_rxn00350_album_c upper bound; album_rxn03137_album_c lower bound; album_rxn03137_album_c upper bound; album_rxn10343_album_c upper bound; album_rxn05544_album_c upper bound; album_rxn08087_album_c upper bound; album_rxn01115_album_c upper bound; album_rxn08818_album_c lower bound; album_rxn08818_album_c upper bound; album_rxn10267_album_c upper bound; album_rxn05239_album_c upper bound; album_rxn08312_album_c lower bound; album_rxn08312_album_c upper bound; album_rxn00952_album_c upper bound; album_rxn00161_album_c upper bound; album_rxn01961_album_c upper bound; album_rxn00371_album_c upper bound; album_rxn06750_album_c lower bound; album_rxn06750_album_c upper bound; album_rxn10226_album_c upper bound; album_rxn08040_album_c lower bound; album_rxn08040_album_c upper bound; album_rxn09211_album_c upper bound; album_rxn05006_album_c lower bound; album_rxn05006_album_c upper bound; album_rxn12206_album_c upper bound; album_rxn02107_album_c lower bound; album_rxn02107_album_c upper bound; album_rxn08309_album_c lower bound; album_rxn08309_album_c upper bound; album_rxn05379_album_c upper bound; album_rxn02476_album_c lower bound; album_rxn02476_album_c upper bound; album_rxn01512_album_c upper bound; album_rxn03841_album_c upper bound; album_rxn04954_album_c lower bound; album_rxn04954_album_c upper bound; album_rxn05517_album_c lower bound; album_rxn05517_album_c upper bound; album_rxn03249_album_c lower bound; album_rxn03249_album_c upper bound; album_rxn04113_album_c upper bound; album_rxn00676_album_c lower bound; album_rxn00676_album_c upper bound; album_rxn06515_album_c lower bound; album_rxn06515_album_c upper bound; album_rxn10218_album_c upper bound; album_rxn05599_album_c upper bound; album_rxn01257_album_c lower bound; album_rxn01257_album_c upper bound; album_rxn09272_album_c lower bound; album_rxn09272_album_c upper bound; album_rxn03845_album_c lower bound; album_rxn03845_album_c upper bound; album_rxn00903_album_c lower bound; album_rxn00903_album_c upper bound; album_rxn08469_album_c upper bound; album_rxn01216_album_c lower bound; album_rxn01216_album_c upper bound; album_rxn02213_album_c upper bound; album_rxn05441_album_c upper bound; album_rxn03365_album_c lower bound; album_rxn03365_album_c upper bound; album_rxn03892_album_c upper bound; album_rxn03871_album_c lower bound; album_rxn03871_album_c upper bound; album_rxn05454_album_c lower bound; album_rxn05454_album_c upper bound; album_rxn01127_album_c upper bound; album_rxn01461_album_c lower bound; album_rxn01461_album_c upper bound; album_rxn05537_album_c upper bound.
Boundary reactions, fraction_reaction, leaves the system: album_rxn04908_album_c lower bound; album_rxn04908_album_c upper bound; album_rxn08548_album_c upper bound; album_rxn00615_album_c upper bound; album_rxn08468_album_c upper bound; album_rxn05445_album_c upper bound; album_rxn00569_album_c upper bound; album_rxn05341_album_c lower bound; album_rxn05341_album_c upper bound; album_rxn03393_album_c upper bound; album_rxn05449_album_c upper bound; album_rxn06805_album_c lower bound; album_rxn06805_album_c upper bound; album_rxn03971_album_c lower bound; album_rxn03971_album_c upper bound; album_rxn10206_album_c upper bound; album_rxn00083_album_c lower bound; album_rxn00083_album_c upper bound; album_rxn06870_album_c lower bound; album_rxn06870_album_c upper bound; album_rxn07438_album_c lower bound; album_rxn07438_album_c upper bound; album_rxn00743_album_c upper bound; album_rxn10202_album_c upper bound; album_rxn06735_album_c lower bound; album_rxn06735_album_c upper bound; album_rxn06804_album_c lower bound; album_rxn06804_album_c upper bound; album_rxn03236_album_c lower bound; album_rxn03236_album_c upper bound; album_rxn01265_album_c lower bound; album_rxn01265_album_c upper bound; album_rxn00874_album_c lower bound; album_rxn00874_album_c upper bound; album_rxn00834_album_c lower bound; album_rxn00834_album_c upper bound; album_rxn01187_album_c upper bound; album_rxn00704_album_c lower bound; album_rxn00704_album_c upper bound; album_rxn01459_album_c upper bound; album_rxn05252_album_c upper bound; album_rxn01671_album_c upper bound; album_rxn02362_album_c upper bound; album_rxn05627_album_c lower bound; album_rxn05627_album_c upper bound; album_rxn12642_album_c lower bound; album_rxn12642_album_c upper bound; album_rxn10117_album_c upper bound; album_rxn05620_album_c upper bound; album_rxn07673_album_c lower bound; album_rxn07673_album_c upper bound; album_rxn01332_album_c upper bound; album_rxn08433_album_c lower bound; album_rxn08433_album_c upper bound; album_rxn01530_album_c lower bound; album_rxn01530_album_c upper bound; album_rxn00785_album_c lower bound; album_rxn00785_album_c upper bound; album_rxn00693_album_c lower bound; album_rxn00693_album_c upper bound; album_rxn03909_album_c upper bound; album_rxn10806_album_c upper bound; album_rxn01101_album_c lower bound; album_rxn01101_album_c upper bound; album_rxn00551_album_c lower bound; album_rxn00551_album_c upper bound; album_rxn03084_album_c upper bound; album_rxn10233_album_c lower bound; album_rxn10233_album_c upper bound; album_rxn06600_album_c upper bound; album_rxn03439_album_c lower bound; album_rxn03439_album_c upper bound; album_rxn00216_album_c upper bound; album_rxn06728_album_c lower bound; album_rxn06728_album_c upper bound; album_rxn08808_album_c upper bound; album_rxn00558_album_c lower bound; album_rxn00558_album_c upper bound; album_rxn12635_album_c lower bound; album_rxn12635_album_c upper bound; album_rxn00346_album_c upper bound; album_rxn04726_album_c lower bound; album_rxn04726_album_c upper bound; album_rxn00550_album_c lower bound; album_rxn00550_album_c upper bound; album_rxn07841_album_c upper bound; album_rxn00806_album_c lower bound; album_rxn00806_album_c upper bound; album_rxn00177_album_c lower bound; album_rxn00177_album_c upper bound; album_rxn05328_album_c upper bound; album_rxn01851_album_c upper bound; album_rxn11834_album_c lower bound; album_rxn11834_album_c upper bound; album_rxn09449_album_c upper bound; album_rxn05323_album_c upper bound; album_rxn00314_album_c lower bound; album_rxn00314_album_c upper bound; album_rxn05656_album_c upper bound; album_rxn05538_album_c upper bound; album_rxn05616_album_c lower bound; album_rxn05616_album_c upper bound; album_rxn08805_album_c lower bound; album_rxn08805_album_c upper bound; album_rxn01507_album_c upper bound; album_rxn01790_album_c lower bound; album_rxn01790_album_c upper bound; album_rxn05651_album_c lower bound; album_rxn05651_album_c upper bound; album_rxn00077_album_c upper bound; album_rxn01388_album_c lower bound; album_rxn01388_album_c upper bound; album_rxn02391_album_c lower bound; album_rxn02391_album_c upper bound; album_rxn03638_album_c upper bound; album_rxn05438_album_c upper bound; album_rxn02897_album_c lower bound; album_rxn02897_album_c upper bound; album_rxn05126_album_c upper bound; album_rxn10217_album_c upper bound; album_rxn01406_album_c upper bound; album_rxn10309_album_c lower bound; album_rxn10309_album_c upper bound; album_rxn05249_album_c upper bound; album_rxn02056_album_c lower bound; album_rxn02056_album_c upper bound; album_rxn10043_album_c upper bound; album_rxn01068_album_c lower bound; album_rxn01068_album_c upper bound; album_rxn02277_album_c upper bound; album_rxn10223_album_c lower bound; album_rxn10223_album_c upper bound; album_rxn04658_album_c upper bound; album_rxn10260_album_c lower bound; album_rxn10260_album_c upper bound; album_rxn03915_album_c lower bound; album_rxn03915_album_c upper bound; album_rxn03242_album_c lower bound; album_rxn03242_album_c upper bound; album_rxn00134_album_c upper bound; album_rxn01480_album_c lower bound; album_rxn01480_album_c upper bound; album_rxn09199_album_c lower bound; album_rxn09199_album_c upper bound; album_rxn05233_album_c upper bound; album_rxn09109_album_c lower bound; album_rxn09109_album_c upper bound; album_rxn00141_album_c lower bound; album_rxn00141_album_c upper bound; album_rxn02003_album_c lower bound.